A KEGG organism pathway
Organism: Thermomonas sp. HDW16 (Prokaryotes > Bacteria > other Gammaproteobacteria > Thermomonas) (part 1 of 2)
Derived from the reference map by orthology, which does not show that the pathway is active here.

[Reaction sequence 1]
1. Pyruvate <=> (S)-2-Acetolactate. (S)-2-Acetolactate + CO2 <=> 2 Pyruvate (R00226, EC 2.2.1.6). Catalysed by acetolactate synthase I/II/III large subunit: G7079_03360; acetolactate synthase II small subunit: G7079_03355.
2. (S)-2-Acetolactate <=> 3-Hydroxy-3-methyl-2-oxobutanoic acid (R05071, EC 1.1.1.86). Catalysed by ketol-acid reductoisomerase: ilvC (G7079_03365).
3. 3-Hydroxy-3-methyl-2-oxobutanoic acid <=> (R)-2,3-Dihydroxy-3-methylbutanoate. (R)-2,3-Dihydroxy-3-methylbutanoate + NADP+ <=> 3-Hydroxy-3-methyl-2-oxobutanoic acid + NADPH + H+ (R04440, EC 1.1.1.86). Catalysed by ketol-acid reductoisomerase: ilvC.
* Alternative to steps 2-3: (S)-2-Acetolactate => (R)-2,3-Dihydroxy-3-methylbutanoate. (R)-2,3-Dihydroxy-3-methylbutanoate + NADP+ <=> (S)-2-Acetolactate + NADPH + H+ (R04439, EC 1.1.1.86). Catalysed by ketol-acid reductoisomerase: ilvC.
4. (R)-2,3-Dihydroxy-3-methylbutanoate <=> 3-Methyl-2-oxobutanoic acid. (R)-2,3-Dihydroxy-3-methylbutanoate <=> 3-Methyl-2-oxobutanoic acid + H2O (R04441, EC 4.2.1.9). Catalysed by dihydroxy-acid dehydratase: ilvD (G7079_03370).
5. 3-Methyl-2-oxobutanoic acid <=> L-Valine. L-Valine + 2-Oxoglutarate <=> 3-Methyl-2-oxobutanoic acid + L-Glutamate (R01214, EC 2.6.1.42). Catalysed by branched-chain amino acid aminotransferase: G7079_03350, G7079_03930.
6. New starting compound: 2-Oxobutanoate <=> (S)-2-Aceto-2-hydroxybutanoate. Pyruvate + 2-Oxobutanoate <=> (S)-2-Aceto-2-hydroxybutanoate + CO2 (R08648, EC 2.2.1.6). Catalysed by acetolactate synthase I/II/III large subunit: G7079_03360; acetolactate synthase II small subunit: G7079_03355.
7. (S)-2-Aceto-2-hydroxybutanoate <=> (R)-3-Hydroxy-3-methyl-2-oxopentanoate (R05069, EC 1.1.1.86). Catalysed by ketol-acid reductoisomerase: ilvC.
8. (R)-3-Hydroxy-3-methyl-2-oxopentanoate <=> (R)-2,3-Dihydroxy-3-methylpentanoate. (R)-2,3-Dihydroxy-3-methylpentanoate + NADP+ <=> (R)-3-Hydroxy-3-methyl-2-oxopentanoate + NADPH + H+ (R05068, EC 1.1.1.86). Catalysed by ketol-acid reductoisomerase: ilvC.
9. (R)-2,3-Dihydroxy-3-methylpentanoate <=> (S)-3-Methyl-2-oxopentanoic acid. (R)-2,3-Dihydroxy-3-methylpentanoate <=> (S)-3-Methyl-2-oxopentanoic acid + H2O (R05070, EC 4.2.1.9). Catalysed by dihydroxy-acid dehydratase: ilvD.
10. (S)-3-Methyl-2-oxopentanoic acid <=> L-Isoleucine. L-Isoleucine + 2-Oxoglutarate <=> (S)-3-Methyl-2-oxopentanoic acid + L-Glutamate (R02199, EC 2.6.1.42). Catalysed by branched-chain amino acid aminotransferase: G7079_03350, G7079_03930.

[Reaction sequence 2]
1. 5-Phospho-alpha-D-ribose 1-diphosphate <=> 1-(5-Phospho-D-ribosyl)-ATP. 1-(5-Phospho-D-ribosyl)-ATP + Diphosphate <=> ATP + 5-Phospho-alpha-D-ribose 1-diphosphate (R01071, EC 2.4.2.17). Catalysed by ATP phosphoribosyltransferase: G7079_09455.
2. 1-(5-Phospho-D-ribosyl)-ATP <=> Phosphoribosyl-AMP. 1-(5-Phospho-D-ribosyl)-ATP + H2O <=> Phosphoribosyl-AMP + Diphosphate (R04035, EC 3.6.1.31). Catalysed by phosphoribosyl-AMP cyclohydrolase / phosphoribosyl-ATP pyrophosphohydrolase: G7079_09420.
3. Phosphoribosyl-AMP <=> 5-(5-Phospho-D-ribosylaminoformimino)-1-(5-phosphoribosyl)-imidazole-4-carboxamide. Phosphoribosyl-AMP + H2O <=> 5-(5-Phospho-D-ribosylaminoformimino)-1-(5-phosphoribosyl)-imidazole-4-carboxamide (R04037, EC 3.5.4.19). Catalysed by phosphoribosyl-AMP cyclohydrolase / phosphoribosyl-ATP pyrophosphohydrolase: G7079_09420.
4. 5-(5-Phospho-D-ribosylaminoformimino)-1-(5-phosphoribosyl)-imidazole-4-carboxamide <=> N-(5'-Phospho-D-1'-ribulosylformimino)-5-amino-1-(5''-phospho-D-ribosyl)-4-imidazolecarboxamide (R04640, EC 5.3.1.16). Catalysed by phosphoribosylformimino-5-aminoimidazole carboxamide ribotide isomerase: hisA (G7079_09430).
5. N-(5'-Phospho-D-1'-ribulosylformimino)-5-amino-1-(5''-phospho-D-ribosyl)-4-imidazolecarboxamide <=> D-erythro-1-(Imidazol-4-yl)glycerol 3-phosphate. N-(5'-Phospho-D-1'-ribulosylformimino)-5-amino-1-(5''-phospho-D-ribosyl)-4-imidazolecarboxamide + L-Glutamine <=> D-erythro-1-(Imidazol-4-yl)glycerol 3-phosphate + 1-(5'-Phosphoribosyl)-5-amino-4-imidazolecarboxamide + L-Glutamate (R04558, EC 4.3.2.10). Catalysed by imidazole glycerol-phosphate synthase subunit HisF: hisF (G7079_09425); imidazole glycerol-phosphate synthase subunit HisH: hisH (G7079_09435).
6. D-erythro-1-(Imidazol-4-yl)glycerol 3-phosphate <=> 3-(Imidazol-4-yl)-2-oxopropyl phosphate. D-erythro-1-(Imidazol-4-yl)glycerol 3-phosphate <=> 3-(Imidazol-4-yl)-2-oxopropyl phosphate + H2O (R03457, EC 4.2.1.19). Catalysed by imidazoleglycerol-phosphate dehydratase / histidinol-phosphatase: hisB (G7079_09440).
7. 3-(Imidazol-4-yl)-2-oxopropyl phosphate <=> L-Histidinol phosphate. L-Histidinol phosphate + 2-Oxoglutarate <=> 3-(Imidazol-4-yl)-2-oxopropyl phosphate + L-Glutamate (R03243, EC 2.6.1.9). Catalysed by histidinol-phosphate aminotransferase: G7079_07275, G7079_09445.
8. L-Histidinol phosphate <=> L-Histidinol. L-Histidinol phosphate + H2O <=> L-Histidinol + Orthophosphate (R03013, EC 3.1.3.15). Catalysed by imidazoleglycerol-phosphate dehydratase / histidinol-phosphatase: hisB.
9. L-Histidinol <=> L-Histidinal. L-Histidinol + NAD+ <=> L-Histidinal + NADH + H+ (R03012, EC 1.1.1.23). Catalysed by histidinol dehydrogenase: hisD (G7079_09450).
10. L-Histidinal <=> L-Histidine. L-Histidinal + H2O + NAD+ <=> L-Histidine + NADH + H+ (R01163, EC 1.1.1.23). Catalysed by histidinol dehydrogenase: hisD.

[Reaction sequence 3]
1. L-Glutamate <=> L-Glutamyl-tRNA(Glu). tRNA(Glu) + L-Glutamate + ATP <=> L-Glutamyl-tRNA(Glu) + Diphosphate + AMP (R05578, EC 6.1.1.17). Catalysed by glutamyl-tRNA synthetase: gltX (G7079_10985).
2. L-Glutamyl-tRNA(Glu) <=> (S)-4-Amino-5-oxopentanoate. L-Glutamyl-tRNA(Glu) + NADPH + H+ <=> (S)-4-Amino-5-oxopentanoate + tRNA(Glu) + NADP+ (R04109, EC 1.2.1.70). Catalysed by glutamyl-tRNA reductase: G7079_11435.
3. (S)-4-Amino-5-oxopentanoate <=> 5-Aminolevulinate. 5-Aminolevulinate <=> (S)-4-Amino-5-oxopentanoate (R02272, EC 5.4.3.8). Catalysed by glutamate-1-semialdehyde 2,1-aminomutase: hemL (G7079_03480).
4. 5-Aminolevulinate <=> Porphobilinogen. 2 5-Aminolevulinate <=> Porphobilinogen + 2 H2O (R00036, EC 4.2.1.24). Catalysed by porphobilinogen synthase: hemB (G7079_01740).
5. Porphobilinogen <=> Hydroxymethylbilane. 4 Porphobilinogen + H2O <=> Hydroxymethylbilane + 4 Ammonia (R00084, EC 2.5.1.61). Catalysed by hydroxymethylbilane synthase: hemC (G7079_00225).
6. Hydroxymethylbilane <=> Uroporphyrinogen III. Hydroxymethylbilane <=> Uroporphyrinogen III + H2O (R03165, EC 4.2.1.75). Catalysed by uroporphyrinogen-III synthase: G7079_01830.
7. Uroporphyrinogen III <=> Coproporphyrinogen III. Uroporphyrinogen III <=> Coproporphyrinogen III + 4 CO2 (R03197, EC 4.1.1.37). Catalysed by uroporphyrinogen decarboxylase: G7079_04250.
8. Coproporphyrinogen III <=> Protoporphyrinogen IX. Coproporphyrinogen III + Oxygen <=> Protoporphyrinogen IX + 2 CO2 + 2 H2O (R03220, EC 1.3.3.3). Catalysed by coproporphyrinogen III oxidase: hemF (G7079_01815). Alternatively: Coproporphyrinogen III + 2 S-Adenosyl-L-methionine <=> Protoporphyrinogen IX + 2 CO2 + 2 L-Methionine + 2 5'-Deoxyadenosine (R06895, EC 1.3.98.3). Catalysed by oxygen-independent coproporphyrinogen III oxidase: hemN (G7079_05865).
9. Protoporphyrinogen IX => Protoporphyrin. Protoporphyrinogen IX + 3 Acceptor <=> Protoporphyrin + 3 Reduced acceptor (R12605, EC 1.3.99.-). Catalysed by protoporphyrinogen IX oxidase: G7079_10700.
10. Protoporphyrin <=> Heme. Protoporphyrin + Fe2+ <=> Heme + 2 H+ (R00310, EC 4.98.1.1). Catalysed by protoporphyrin/coproporphyrin ferrochelatase: hemH (G7079_01525).

[Reaction sequence 4]
1. GTP <=> 2,5-Diamino-6-(5-phospho-D-ribosylamino)pyrimidin-4(3H)-one. GTP + 4 H2O <=> Formate + 2,5-Diamino-6-(5-phospho-D-ribosylamino)pyrimidin-4(3H)-one + 2 Orthophosphate (R00425, EC 3.5.4.25). Catalysed by 3,4-dihydroxy 2-butanone 4-phosphate synthase / GTP cyclohydrolase II: ribB (G7079_12350).
2. 2,5-Diamino-6-(5-phospho-D-ribosylamino)pyrimidin-4(3H)-one <=> 5-Amino-6-(5'-phosphoribosylamino)uracil. 2,5-Diamino-6-(5-phospho-D-ribosylamino)pyrimidin-4(3H)-one + H2O <=> 5-Amino-6-(5'-phosphoribosylamino)uracil + Ammonia (R03459, EC 3.5.4.26). Catalysed by diaminohydroxyphosphoribosylaminopyrimidine deaminase / 5-amino-6-(5-phosphoribosylamino)uracil reductase: ribD (G7079_12360).
3. 5-Amino-6-(5'-phosphoribosylamino)uracil <=> 5-Amino-6-(5'-phospho-D-ribitylamino)uracil. 5-Amino-6-(5'-phospho-D-ribitylamino)uracil + NADP+ <=> 5-Amino-6-(5'-phosphoribosylamino)uracil + NADPH + H+ (R03458, EC 1.1.1.193). Catalysed by diaminohydroxyphosphoribosylaminopyrimidine deaminase / 5-amino-6-(5-phosphoribosylamino)uracil reductase: ribD.
4. 5-Amino-6-(5'-phospho-D-ribitylamino)uracil <=> 5-Amino-6-(1-D-ribitylamino)uracil. 5-Amino-6-(5'-phospho-D-ribitylamino)uracil + H2O <=> 5-Amino-6-(1-D-ribitylamino)uracil + Orthophosphate (R07280, EC 3.1.3.104). Catalysed by FMN hydrolase / 5-amino-6-(5-phospho-D-ribitylamino)uracil phosphatase: G7079_13250.
5. New starting compound: D-Ribulose 5-phosphate <=> L-3,4-Dihydroxybutan-2-one 4-phosphate. D-Ribulose 5-phosphate <=> L-3,4-Dihydroxybutan-2-one 4-phosphate + Formate (R07281, EC 4.1.99.12). Catalysed by 3,4-dihydroxy 2-butanone 4-phosphate synthase / GTP cyclohydrolase II: ribB.
6. 5-Amino-6-(1-D-ribitylamino)uracil + L-3,4-Dihydroxybutan-2-one 4-phosphate <=> 6,7-Dimethyl-8-(D-ribityl)lumazine. 5-Amino-6-(1-D-ribitylamino)uracil + L-3,4-Dihydroxybutan-2-one 4-phosphate <=> 6,7-Dimethyl-8-(D-ribityl)lumazine + 2 H2O + Orthophosphate (R04457, EC 2.5.1.78). Catalysed by 6,7-dimethyl-8-ribityllumazine synthase: G7079_12345.
7. 6,7-Dimethyl-8-(D-ribityl)lumazine <=> Riboflavin. 2 6,7-Dimethyl-8-(D-ribityl)lumazine <=> Riboflavin + 5-Amino-6-(1-D-ribitylamino)uracil (R00066, EC 2.5.1.9). Catalysed by riboflavin synthase: G7079_12355.
8. Riboflavin <=> FMN. ATP + Riboflavin <=> ADP + FMN (R00549, EC 2.7.1.26). Catalysed by riboflavin kinase / FMN adenylyltransferase: G7079_06140.
9. FMN <=> FAD. ATP + FMN <=> Diphosphate + FAD (R00161, EC 2.7.7.2). Catalysed by riboflavin kinase / FMN adenylyltransferase: G7079_06140.

[Reaction sequence 5]
1. L-Glutamyl-tRNA(Glu) <=> (S)-4-Amino-5-oxopentanoate. Reaction R04109 (G7079_11435), as in step 2 of reaction sequence 3.
2. (S)-4-Amino-5-oxopentanoate <=> 5-Aminolevulinate. Reaction R02272 (hemL), as in step 3 of reaction sequence 3.
3. 5-Aminolevulinate <=> Porphobilinogen. Reaction R00036 (hemB), as in step 4 of reaction sequence 3.
4. Porphobilinogen <=> Hydroxymethylbilane. Reaction R00084 (hemC), as in step 5 of reaction sequence 3.
5. Hydroxymethylbilane <=> Uroporphyrinogen III. Reaction R03165 (G7079_01830), as in step 6 of reaction sequence 3.
6. Uroporphyrinogen III <=> Precorrin 2. 2 S-Adenosyl-L-methionine + Uroporphyrinogen III <=> 2 S-Adenosyl-L-homocysteine + Precorrin 2 (R03194, EC 2.1.1.107). Catalysed by uroporphyrin-III C-methyltransferase / precorrin-2 dehydrogenase / sirohydrochlorin ferrochelatase: cobA (G7079_04460); uroporphyrin-III C-methyltransferase: G7079_01825.
7. Precorrin 2 <=> Sirohydrochlorin. Precorrin 2 + NAD+ <=> Sirohydrochlorin + NADH + H+ (R03947, EC 1.3.1.76). Catalysed by uroporphyrin-III C-methyltransferase / precorrin-2 dehydrogenase / sirohydrochlorin ferrochelatase: cobA.
8. Sirohydrochlorin <=> Siroheme. Siroheme + 2 H+ <=> Fe2+ + Sirohydrochlorin (R02864, EC 4.99.1.4). Catalysed by uroporphyrin-III C-methyltransferase / precorrin-2 dehydrogenase / sirohydrochlorin ferrochelatase: cobA.

[Reaction sequence 6]
1. Phosphoenolpyruvate + D-Erythrose 4-phosphate <=> 2-Dehydro-3-deoxy-D-arabino-heptonate 7-phosphate. Phosphoenolpyruvate + D-Erythrose 4-phosphate + H2O <=> 2-Dehydro-3-deoxy-D-arabino-heptonate 7-phosphate + Orthophosphate (R01826, EC 2.5.1.54). Catalysed by 3-deoxy-7-phosphoheptulonate synthase: G7079_11165.
2. 2-Dehydro-3-deoxy-D-arabino-heptonate 7-phosphate <=> 3-Dehydroquinate. 2-Dehydro-3-deoxy-D-arabino-heptonate 7-phosphate <=> 3-Dehydroquinate + Orthophosphate (R03083, EC 4.2.3.4). Catalysed by 3-dehydroquinate synthase: G7079_04260.
3. 3-Dehydroquinate <=> 3-Dehydroshikimate. 3-Dehydroquinate <=> 3-Dehydroshikimate + H2O (R03084, EC 4.2.1.10). Catalysed by 3-dehydroquinate dehydratase II: aroQ (G7079_03205).
4. 3-Dehydroshikimate <=> Shikimate. Shikimate + NADP+ <=> 3-Dehydroshikimate + NADPH + H+ (R02413, EC 1.1.1.25). Catalysed by shikimate dehydrogenase: aroE (G7079_01735).
5. Shikimate <=> Shikimate 3-phosphate. ATP + Shikimate <=> ADP + Shikimate 3-phosphate (R02412, EC 2.7.1.71). Catalysed by shikimate kinase: G7079_04265.
6. Shikimate 3-phosphate <=> 5-O-(1-Carboxyvinyl)-3-phosphoshikimate. Phosphoenolpyruvate + Shikimate 3-phosphate <=> Orthophosphate + 5-O-(1-Carboxyvinyl)-3-phosphoshikimate (R03460, EC 2.5.1.19). Catalysed by 3-phosphoshikimate 1-carboxyvinyltransferase: aroA (G7079_07280).
7. 5-O-(1-Carboxyvinyl)-3-phosphoshikimate <=> Chorismate. 5-O-(1-Carboxyvinyl)-3-phosphoshikimate <=> Chorismate + Orthophosphate (R01714, EC 4.2.3.5). Catalysed by chorismate synthase: aroC (G7079_06630).

[Reaction sequence 7]
1. Chorismate <=> Anthranilate. Chorismate + Ammonia <=> Anthranilate + Pyruvate + H2O (R00985, EC 4.1.3.27). Catalysed by anthranilate synthase component I: G7079_12810; anthranilate synthase component II: G7079_12800. Alternatively: Chorismate + L-Glutamine <=> Anthranilate + Pyruvate + L-Glutamate (R00986, EC 4.1.3.27). Catalysed by anthranilate synthase component I: G7079_12810; anthranilate synthase component II: G7079_12800.
2. Anthranilate <=> N-(5-Phospho-D-ribosyl)anthranilate. N-(5-Phospho-D-ribosyl)anthranilate + Diphosphate <=> Anthranilate + 5-Phospho-alpha-D-ribose 1-diphosphate (R01073, EC 2.4.2.18). Catalysed by anthranilate phosphoribosyltransferase: trpD (G7079_12795).
3. N-(5-Phospho-D-ribosyl)anthranilate <=> 1-(2-Carboxyphenylamino)-1-deoxy-D-ribulose 5-phosphate (R03509, EC 5.3.1.24). Catalysed by phosphoribosylanthranilate isomerase: G7079_06650.
4. 1-(2-Carboxyphenylamino)-1-deoxy-D-ribulose 5-phosphate <=> Indoleglycerol phosphate. 1-(2-Carboxyphenylamino)-1-deoxy-D-ribulose 5-phosphate <=> Indoleglycerol phosphate + CO2 + H2O (R03508, EC 4.1.1.48). Catalysed by indole-3-glycerol phosphate synthase: trpC (G7079_12765).
5. Indoleglycerol phosphate <=> L-Tryptophan. L-Serine + Indoleglycerol phosphate <=> L-Tryptophan + D-Glyceraldehyde 3-phosphate + H2O (R02722, EC 4.2.1.20). Catalysed by tryptophan synthase alpha chain: G7079_06665; tryptophan synthase beta chain: trpB (G7079_06655).

[Reaction sequence 8]
1. Acetyl-CoA + Oxaloacetate <=> Citrate. Citrate + CoA <=> Acetyl-CoA + H2O + Oxaloacetate (R00351, EC 2.3.3.1, 2.3.3.5). Catalysed by citrate synthase: G7079_03650; 2-methylcitrate synthase: prpC (G7079_11080).
2. Citrate <=> cis-Aconitate. Citrate <=> cis-Aconitate + H2O (R01325, EC 4.2.1.3). Catalysed by aconitate hydratase: acnA (G7079_07805); aconitate hydratase 2 / 2-methylisocitrate dehydratase: G7079_07790.
3. cis-Aconitate <=> Isocitrate. Isocitrate <=> cis-Aconitate + H2O (R01900, EC 4.2.1.3). Catalysed by aconitate hydratase: acnA; aconitate hydratase 2 / 2-methylisocitrate dehydratase: G7079_07790.
4. Isocitrate <=> Glyoxylate. Isocitrate <=> Succinate + Glyoxylate (R00479, EC 4.1.3.1). Catalysed by isocitrate/methylisocitrate lyase: aceA (G7079_02045).
5. Acetyl-CoA + Glyoxylate <=> (S)-Malate. (S)-Malate + CoA <=> Acetyl-CoA + H2O + Glyoxylate (R00472, EC 2.3.3.9). Catalysed by malate synthase: G7079_02040.
6. (S)-Malate <=> Oxaloacetate. (S)-Malate + NAD+ <=> Oxaloacetate + NADH + H+ (R00342, EC 1.1.1.37). Catalysed by malate dehydrogenase: G7079_11105.

[Reaction sequence 9]
1. L-Aspartate <=> 4-Phospho-L-aspartate. ATP + L-Aspartate <=> ADP + 4-Phospho-L-aspartate (R00480, EC 2.7.2.4). Catalysed by bifunctional aspartokinase / homoserine dehydrogenase 1: thrA (G7079_09515); bifunctional diaminopimelate decarboxylase / aspartate kinase: G7079_04610.
2. 4-Phospho-L-aspartate <=> L-Aspartate 4-semialdehyde. L-Aspartate 4-semialdehyde + Orthophosphate + NADP+ <=> 4-Phospho-L-aspartate + NADPH + H+ (R02291, EC 1.2.1.11). Catalysed by aspartate-semialdehyde dehydrogenase: G7079_06635.
3. L-Aspartate 4-semialdehyde <=> L-Homoserine. L-Homoserine + NAD+ <=> L-Aspartate 4-semialdehyde + NADH + H+ (R01773, EC 1.1.1.3). Catalysed by homoserine dehydrogenase: G7079_04210; bifunctional aspartokinase / homoserine dehydrogenase 1: thrA. Alternatively: L-Homoserine + NADP+ <=> L-Aspartate 4-semialdehyde + NADPH + H+ (R01775, EC 1.1.1.3). Catalysed by homoserine dehydrogenase: G7079_04210; bifunctional aspartokinase / homoserine dehydrogenase 1: thrA.
4. L-Homoserine <=> O-Phospho-L-homoserine. ATP + L-Homoserine <=> ADP + O-Phospho-L-homoserine (R01771, EC 2.7.1.39). Catalysed by homoserine kinase: G7079_09520.
5. O-Phospho-L-homoserine <=> L-Threonine. O-Phospho-L-homoserine + H2O <=> L-Threonine + Orthophosphate (R01466, EC 4.2.3.1). Catalysed by threonine synthase: thrC (G7079_09525).

[Reaction sequence 10]
1. 3-Methyl-2-oxobutanoic acid + Acetyl-CoA <=> alpha-Isopropylmalate. alpha-Isopropylmalate + CoA <=> Acetyl-CoA + 3-Methyl-2-oxobutanoic acid + H2O (R01213, EC 2.3.3.13). Catalysed by 2-isopropylmalate synthase: G7079_03340.
2. alpha-Isopropylmalate <=> (2R,3S)-3-Isopropylmalate. alpha-Isopropylmalate <=> 2-Isopropylmaleate + H2O (R03968, EC 4.2.1.33). Catalysed by 3-isopropylmalate/(R)-2-methylmalate dehydratase large subunit: leuC (G7079_03335); 3-isopropylmalate/(R)-2-methylmalate dehydratase small subunit: leuD (G7079_03330). Then: (2R,3S)-3-Isopropylmalate <=> 2-Isopropylmaleate + H2O (R04001, EC 4.2.1.33). Catalysed by 3-isopropylmalate/(R)-2-methylmalate dehydratase large subunit: leuC; 3-isopropylmalate/(R)-2-methylmalate dehydratase small subunit: leuD.
3. (2R,3S)-3-Isopropylmalate => 4-Methyl-2-oxopentanoate. (2R,3S)-3-Isopropylmalate + NAD+ <=> (2S)-2-Isopropyl-3-oxosuccinate + NADH + H+ (R04426, EC 1.1.1.85). Catalysed by 3-isopropylmalate dehydrogenase: leuB (G7079_03325). Then: 4-Methyl-2-oxopentanoate + CO2 <=> (2S)-2-Isopropyl-3-oxosuccinate (R01652). Non-enzymatic.

[Reaction sequence 11]
1. D-Glucose 1-phosphate <=> dTDP-glucose. dTTP + D-Glucose 1-phosphate <=> Diphosphate + dTDP-glucose (R02328, EC 2.7.7.24). Catalysed by glucose-1-phosphate thymidylyltransferase: rfbA (G7079_04645).
2. dTDP-glucose <=> dTDP-4-oxo-6-deoxy-D-glucose. dTDP-glucose <=> dTDP-4-oxo-6-deoxy-D-glucose + H2O (R06513, EC 4.2.1.46). Catalysed by dTDP-glucose 4,6-dehydratase: rfbB (G7079_04640).
3. dTDP-4-oxo-6-deoxy-D-glucose <=> dTDP-4-dehydro-beta-L-rhamnose (R06514, EC 5.1.3.13). Catalysed by dTDP-4-dehydrorhamnose 3,5-epimerase: rfbC (G7079_04650).
4. dTDP-4-dehydro-beta-L-rhamnose <=> dTDP-L-rhamnose. dTDP-L-rhamnose + NADP+ <=> dTDP-4-dehydro-beta-L-rhamnose + NADPH + H+ (R02777, EC 1.1.1.133). Catalysed by dTDP-4-dehydrorhamnose reductase: rfbD (G7079_04655).

[Reaction sequence 12 (genes listed for only part of it)]
1. D-Glyceraldehyde 3-phosphate + Pyruvate <=> 1-Deoxy-D-xylulose 5-phosphate. Pyruvate + D-Glyceraldehyde 3-phosphate <=> 1-Deoxy-D-xylulose 5-phosphate + CO2 (R05636, EC 2.2.1.7). Catalysed by 1-deoxy-D-xylulose-5-phosphate synthase: dxs (G7079_05420).
2. 1-Deoxy-D-xylulose 5-phosphate <=> 2-C-Methyl-D-erythritol 4-phosphate. 2-C-Methyl-D-erythritol 4-phosphate + NADP+ <=> 1-Deoxy-D-xylulose 5-phosphate + NADPH + H+ (R05688, EC 1.1.1.267). Catalysed by 1-deoxy-D-xylulose-5-phosphate reductoisomerase: G7079_05670.
3. 2-C-Methyl-D-erythritol 4-phosphate <=> 4-(Cytidine 5'-diphospho)-2-C-methyl-D-erythritol. 2-C-Methyl-D-erythritol 4-phosphate + CTP <=> 4-(Cytidine 5'-diphospho)-2-C-methyl-D-erythritol + Diphosphate (R05633, EC 2.7.7.60). Catalysed by 2-C-methyl-D-erythritol 4-phosphate cytidylyltransferase: G7079_10585.
4. 4-(Cytidine 5'-diphospho)-2-C-methyl-D-erythritol <=> 2-Phospho-4-(cytidine 5'-diphospho)-2-C-methyl-D-erythritol. 4-(Cytidine 5'-diphospho)-2-C-methyl-D-erythritol + ATP <=> 2-Phospho-4-(cytidine 5'-diphospho)-2-C-methyl-D-erythritol + ADP (R05634, EC 2.7.1.148). Catalysed by 4-diphosphocytidyl-2-C-methyl-D-erythritol kinase: ispE (G7079_11420).
5. 2-Phospho-4-(cytidine 5'-diphospho)-2-C-methyl-D-erythritol <=> 2-C-Methyl-D-erythritol 2,4-cyclodiphosphate. 2-Phospho-4-(cytidine 5'-diphospho)-2-C-methyl-D-erythritol <=> 2-C-Methyl-D-erythritol 2,4-cyclodiphosphate + CMP (R05637, EC 4.6.1.12). Catalysed by 2-C-methyl-D-erythritol 2,4-cyclodiphosphate synthase: ispF (G7079_10580).
6. 2-C-Methyl-D-erythritol 2,4-cyclodiphosphate <=> 1-Hydroxy-2-methyl-2-butenyl 4-diphosphate. 2-C-Methyl-D-erythritol 2,4-cyclodiphosphate + 2 Reduced ferredoxin <=> 1-Hydroxy-2-methyl-2-butenyl 4-diphosphate + H2O + 2 Oxidized ferredoxin (R08689, EC 1.17.7.1). Catalysed by (E)-4-hydroxy-3-methylbut-2-enyl-diphosphate synthase: ispG (G7079_09570). Alternatively: 1-Hydroxy-2-methyl-2-butenyl 4-diphosphate + H2O + Oxidized flavodoxin <=> 2-C-Methyl-D-erythritol 2,4-cyclodiphosphate + Reduced flavodoxin (R10859, EC 1.17.7.3). Catalysed by (E)-4-hydroxy-3-methylbut-2-enyl-diphosphate synthase: ispG.
7. 1-Hydroxy-2-methyl-2-butenyl 4-diphosphate <=> Isopentenyl diphosphate. 1-Hydroxy-2-methyl-2-butenyl 4-diphosphate + 2 Reduced ferredoxin + 2 H+ <=> Isopentenyl diphosphate + 2 Oxidized ferredoxin + H2O (R05884, EC 1.17.7.4). Catalysed by 4-hydroxy-3-methylbut-2-en-1-yl diphosphate reductase: ispH (G7079_06155).
8. Isopentenyl diphosphate <=> Dimethylallyl diphosphate. Reaction R01123. No gene is listed for this step.

[Reaction sequence 13 (genes listed for only part of it)]
1. L-Aspartate <=> 4-Phospho-L-aspartate. Reaction R00480 (thrA, G7079_04610), as in step 1 of reaction sequence 9.
2. 4-Phospho-L-aspartate <=> L-Aspartate 4-semialdehyde. Reaction R02291 (G7079_06635), as in step 2 of reaction sequence 9.
3. L-Aspartate 4-semialdehyde <=> (2S,4S)-4-Hydroxy-2,3,4,5-tetrahydrodipicolinate. L-Aspartate 4-semialdehyde + Pyruvate <=> (2S,4S)-4-Hydroxy-2,3,4,5-tetrahydrodipicolinate + H2O (R10147, EC 4.3.3.7). Catalysed by 4-hydroxy-tetrahydrodipicolinate synthase: G7079_06430.
4. (2S,4S)-4-Hydroxy-2,3,4,5-tetrahydrodipicolinate <=> 2,3,4,5-Tetrahydrodipicolinate. 2,3,4,5-Tetrahydrodipicolinate + NAD+ + H2O <=> (2S,4S)-4-Hydroxy-2,3,4,5-tetrahydrodipicolinate + NADH + H+ (R04198, EC 1.17.1.8). Catalysed by 4-hydroxy-tetrahydrodipicolinate reductase: G7079_07890. Alternatively: 2,3,4,5-Tetrahydrodipicolinate + NADP+ + H2O <=> (2S,4S)-4-Hydroxy-2,3,4,5-tetrahydrodipicolinate + NADPH + H+ (R04199, EC 1.17.1.8). Catalysed by 4-hydroxy-tetrahydrodipicolinate reductase: G7079_07890.
5. 2,3,4,5-Tetrahydrodipicolinate <=> LL-2,6-Diaminoheptanedioate. Reaction R07613. No gene is listed for this step.
6. LL-2,6-Diaminoheptanedioate <=> meso-2,6-Diaminoheptanedioate (R02735, EC 5.1.1.7). Catalysed by diaminopimelate epimerase: G7079_00155.
7. meso-2,6-Diaminoheptanedioate <=> L-Lysine. meso-2,6-Diaminoheptanedioate <=> L-Lysine + CO2 (R00451, EC 4.1.1.20). Catalysed by bifunctional diaminopimelate decarboxylase / aspartate kinase: G7079_04610.

[Reaction sequence 14 (genes listed for only part of it)]
1. Chorismate <=> 4-Hydroxybenzoate. 4-Hydroxybenzoate + Pyruvate <=> Chorismate (R01302, EC 4.1.3.40). Catalysed by chorismate lyase / 3-hydroxybenzoate synthase: G7079_01750.
2. 4-Hydroxybenzoate + all-trans-Polyprenyl diphosphate <=> 4-Hydroxy-3-polyprenylbenzoate. all-trans-Polyprenyl diphosphate + 4-Hydroxybenzoate <=> 4-Hydroxy-3-polyprenylbenzoate + Diphosphate (R05000, EC 2.5.1.39). Catalysed by 4-hydroxybenzoate polyprenyltransferase: ubiA (G7079_01400).
3. 4-Hydroxy-3-polyprenylbenzoate <=> 2-Polyprenylphenol. Reaction R04985. No gene is listed for this step.
4. 2-Polyprenylphenol <=> 2-Polyprenyl-6-hydroxyphenol. Reaction R08768. No gene is listed for this step.
5. 2-Polyprenyl-6-hydroxyphenol <=> 2-Polyprenyl-6-methoxyphenol. 2-Polyprenyl-6-hydroxyphenol + S-Adenosyl-L-methionine <=> 2-Polyprenyl-6-methoxyphenol + S-Adenosyl-L-homocysteine (R08769, EC 2.1.1.222). Catalysed by 2-polyprenyl-6-hydroxyphenyl methylase / 3-demethylubiquinone-9 3-methyltransferase: ubiG (G7079_09375).
6. 2-Polyprenyl-6-methoxyphenol <=> 2-Methoxy-6-all-trans-polyprenyl-1,4-benzoquinol. 2-Polyprenyl-6-methoxyphenol + Oxygen <=> 2-Methoxy-6-all-trans-polyprenyl-1,4-benzoquinol + H2O (R12658, EC 1.14.13.-). Catalysed by 2-octaprenyl-6-methoxyphenol hydroxylase: ubiH (G7079_11635).
7. 2-Methoxy-6-all-trans-polyprenyl-1,4-benzoquinol <=> 5-Methoxy-2-methyl-3-(all-trans-polyprenyl)benzene-1,4-diol. S-Adenosyl-L-methionine + 2-Methoxy-6-all-trans-polyprenyl-1,4-benzoquinol <=> S-Adenosyl-L-homocysteine + 5-Methoxy-2-methyl-3-(all-trans-polyprenyl)benzene-1,4-diol (R09737, EC 2.1.1.201). Catalysed by demethylmenaquinone methyltransferase / 2-methoxy-6-polyprenyl-1,4-benzoquinol methylase: ubiE (G7079_00115).
8. 5-Methoxy-2-methyl-3-(all-trans-polyprenyl)benzene-1,4-diol <=> 3-Demethylubiquinol. 5-Methoxy-2-methyl-3-(all-trans-polyprenyl)benzene-1,4-diol + Reduced acceptor + Oxygen <=> 3-Demethylubiquinol + Acceptor + H2O (R12067, EC 1.14.99.60). Catalysed by 3-demethoxyubiquinol 3-hydroxylase: G7079_11630; 3-demethoxyubiquinol 3-hydroxylase: coq7 (G7079_12725).
9. 3-Demethylubiquinol <=> Ubiquinol. S-Adenosyl-L-methionine + 3-Demethylubiquinol <=> S-Adenosyl-L-homocysteine + Ubiquinol (R12657, EC 2.1.1.64). Catalysed by 2-polyprenyl-6-hydroxyphenyl methylase / 3-demethylubiquinone-9 3-methyltransferase: ubiG.

[Reaction sequence 15 (genes listed for only part of it)]
1. L-Valine <=> 3-Methyl-2-oxobutanoic acid. Reaction R01214 (G7079_03350, G7079_03930), as in step 5 of reaction sequence 1.
2. 3-Methyl-2-oxobutanoic acid <=> 2-Dehydropantoate. 5,10-Methylenetetrahydrofolate + 3-Methyl-2-oxobutanoic acid + H2O <=> Tetrahydrofolate + 2-Dehydropantoate (R01226, EC 2.1.2.11). Catalysed by 3-methyl-2-oxobutanoate hydroxymethyltransferase: panB (G7079_06460).
3. 2-Dehydropantoate <=> (R)-Pantoate. Reaction R02472. No gene is listed for this step.
4. New starting compound: L-Aspartate <=> beta-Alanine. L-Aspartate <=> beta-Alanine + CO2 (R00489, EC 4.1.1.11). Catalysed by aspartate 1-decarboxylase: G7079_06470.
5. (R)-Pantoate + beta-Alanine <=> Pantothenate. ATP + (R)-Pantoate + beta-Alanine <=> AMP + Diphosphate + Pantothenate (R02473, EC 6.3.2.1). Catalysed by pantoate--beta-alanine ligase: G7079_06465.

[Reaction sequence 16 (genes listed for only part of it)]
1. Ammonia <=> L-Glutamine. ATP + L-Glutamate + Ammonia <=> ADP + Orthophosphate + L-Glutamine (R00253, EC 6.3.1.2). Catalysed by glutamine synthetase: glnA (G7079_00835).
2. L-Glutamine <=> Carbamoyl phosphate. 2 ATP + L-Glutamine + HCO3- + H2O <=> 2 ADP + Orthophosphate + L-Glutamate + Carbamoyl phosphate (R00575, EC 6.3.5.5). Catalysed by carbamoyl-phosphate synthase large subunit: carB (G7079_07880); carbamoyl-phosphate synthase small subunit: carA (G7079_07885).
3. Carbamoyl phosphate <=> L-Citrulline. Reaction R01398. No gene is listed for this step.
4. L-Citrulline <=> N-(L-Arginino)succinate. ATP + L-Citrulline + L-Aspartate <=> AMP + Diphosphate + N-(L-Arginino)succinate (R01954, EC 6.3.4.5). Catalysed by argininosuccinate synthase: G7079_09310.
5. N-(L-Arginino)succinate <=> L-Arginine. N-(L-Arginino)succinate <=> Fumarate + L-Arginine (R01086, EC 4.3.2.1). Catalysed by argininosuccinate lyase: argH (G7079_09290).
6. L-Arginine <=> CO2 + Ammonia. Reaction R13308. No gene is listed for this step.

[Reaction sequence 17 (genes listed for only part of it)]
1. Dimethylallyl diphosphate + Isopentenyl diphosphate <=> Geranyl diphosphate. Dimethylallyl diphosphate + Isopentenyl diphosphate <=> Diphosphate + Geranyl diphosphate (R01658, EC 2.5.1.1). Catalysed by farnesyl diphosphate synthase: G7079_05605.
2. Geranyl diphosphate + Isopentenyl diphosphate <=> trans,trans-Farnesyl diphosphate. Geranyl diphosphate + Isopentenyl diphosphate <=> Diphosphate + trans,trans-Farnesyl diphosphate (R02003, EC 2.5.1.10). Catalysed by farnesyl diphosphate synthase: G7079_05605.
3. trans,trans-Farnesyl diphosphate + Isopentenyl diphosphate <=> Geranylgeranyl diphosphate. Reaction R02061. No gene is listed for this step.

[Further reactions]
* 3-Oxo-OPC8-CoA <=> OPC6-CoA. OPC6-CoA + Acetyl-CoA <=> CoA + 3-Oxo-OPC8-CoA (R07891, EC 2.3.1.16). Catalysed by acetyl-CoA acyltransferase: G7079_07515.
* 3-Oxo-OPC6-CoA <=> OPC4-CoA. OPC4-CoA + Acetyl-CoA <=> CoA + 3-Oxo-OPC6-CoA (R07895, EC 2.3.1.16). Catalysed by acetyl-CoA acyltransferase: G7079_07515.
* 3-Oxo-OPC4-CoA <=> (+)-7-Isojasmonic acid CoA. (+)-7-Isojasmonic acid CoA + Acetyl-CoA <=> CoA + 3-Oxo-OPC4-CoA (R07899, EC 2.3.1.16). Catalysed by acetyl-CoA acyltransferase: G7079_07515.
* Acetyl-CoA <=> Acetoacetyl-CoA. 2 Acetyl-CoA <=> CoA + Acetoacetyl-CoA (R00238, EC 2.3.1.16, 2.3.1.9). Catalysed by acetyl-CoA C-acetyltransferase: G7079_00645, G7079_08970; acetyl-CoA acyltransferase: G7079_07515.
* 1,4-Dihydroxy-2-naphthoyl-CoA <=> 1,4-Dihydroxy-2-naphthoate. 1,4-Dihydroxy-2-naphthoyl-CoA + H2O <=> 1,4-Dihydroxy-2-naphthoate + CoA (R07262, EC 3.1.2.28). Catalysed by 1,4-dihydroxy-2-naphthoyl-CoA hydrolase: G7079_00865.
* Glycine <=> L-Serine. 5,10-Methylenetetrahydrofolate + Glycine + H2O <=> Tetrahydrofolate + L-Serine (R00945, EC 2.1.2.1). Catalysed by glycine hydroxymethyltransferase: G7079_12370.
* Glycine <=> Ammonia. Glycine + Tetrahydrofolate + NAD+ <=> 5,10-Methylenetetrahydrofolate + Ammonia + CO2 + NADH + H+ (R01221, EC 1.4.1.27). Catalysed by glycine cleavage system P protein (glycine dehydrogenase): gcvP (G7079_10445); dihydrolipoyl dehydrogenase: lpdA (G7079_02755), lpdA (G7079_08210), G7079_11100; glycine cleavage system T protein (aminomethyltransferase): gcvT (G7079_04040); glycine cleavage system H protein: gcvH (G7079_04045).
* Demethylmenaquinol <=> Menaquinol. Demethylmenaquinol + S-Adenosyl-L-methionine <=> Menaquinol + S-Adenosyl-L-homocysteine (R09736, EC 2.1.1.163). Catalysed by demethylmenaquinone methyltransferase / 2-methoxy-6-polyprenyl-1,4-benzoquinol methylase: ubiE.
* 3,4-Dihydroxy-L-phenylalanine <=> 4,5-seco-Dopa. 3,4-Dihydroxy-L-phenylalanine + Oxygen <=> 4,5-seco-Dopa (R08836, EC 1.13.11.-). Catalysed by 4,5-DOPA dioxygenase extradiol: ygiD (G7079_03140).
* D-Fructose 6-phosphate <=> D-Mannose 6-phosphate. D-Mannose 6-phosphate <=> D-Fructose 6-phosphate (R00772, EC 5.3.1.8). Catalysed by mannose-1-phosphate guanylyltransferase / mannose-6-phosphate isomerase: G7079_04450.
* D-Mannose 6-phosphate <=> D-Mannose 1-phosphate (R01818, EC 5.4.2.8). Catalysed by phosphomannomutase / phosphoglucomutase: G7079_02140.
* D-Mannose 1-phosphate <=> GDP-mannose. GTP + D-Mannose 1-phosphate <=> Diphosphate + GDP-mannose (R00885, EC 2.7.7.13). Catalysed by mannose-1-phosphate guanylyltransferase / mannose-6-phosphate isomerase: G7079_04450.
* Anthraniloyl-CoA <=> 2-Methylquinolin-4-ol. Anthraniloyl-CoA + 2 Malonyl-CoA <=> 2-Methylquinolin-4-ol + 3 CO2 + 3 CoA (R12049, EC 2.3.1.-). Catalysed by acyl carrier protein: acpP (G7079_09745).
* Indoleglycerol phosphate <=> Indole. Indoleglycerol phosphate <=> Indole + D-Glyceraldehyde 3-phosphate (R02340, EC 4.2.1.20). Catalysed by tryptophan synthase alpha chain: G7079_06665; tryptophan synthase beta chain: trpB.
* L-Methionine <=> S-Adenosyl-L-methionine. Orthophosphate + Diphosphate + S-Adenosyl-L-methionine <=> ATP + L-Methionine + H2O (R00177, EC 2.5.1.6). Catalysed by S-adenosylmethionine synthetase: G7079_03955.
* Chorismate <=> Prephenate (R01715, EC 5.4.99.5). Catalysed by chorismate mutase / prephenate dehydratase: pheA (G7079_07270).
* Prephenate <=> Phenylpyruvate. Prephenate <=> Phenylpyruvate + H2O + CO2 (R01373, EC 4.2.1.51). Catalysed by chorismate mutase / prephenate dehydratase: pheA.
* Phenylpyruvate <=> L-Phenylalanine. L-Phenylalanine + 2-Oxoglutarate <=> Phenylpyruvate + L-Glutamate (R00694, EC 2.6.1.1, 2.6.1.9). Catalysed by aspartate aminotransferase: G7079_11115; histidinol-phosphate aminotransferase: G7079_07275, G7079_09445.
* L-Arogenate <=> L-Phenylalanine. L-Arogenate <=> L-Phenylalanine + H2O + CO2 (R00691, EC 4.2.1.51). Catalysed by chorismate mutase / prephenate dehydratase: pheA.
* O-Acetyl-L-serine + Hydrogen sulfide <=> L-Cysteine. O-Acetyl-L-serine + Hydrogen sulfide <=> L-Cysteine + Acetate (R00897, EC 2.5.1.47). Catalysed by cysteine synthase: cysK (G7079_04455), G7079_05835.
* L-Glutamate + L-Cysteine => gamma-L-Glutamyl-L-cysteine. ATP + L-Glutamate + L-Cysteine <=> ADP + Orthophosphate + gamma-L-Glutamyl-L-cysteine (R00894, EC 6.3.2.2). Catalysed by glutamate---cysteine ligase: G7079_02485.
* trans,trans-Farnesyl diphosphate <=> di-trans,poly-cis-Undecaprenyl diphosphate. trans,trans-Farnesyl diphosphate + 8 Isopentenyl diphosphate <=> di-trans,poly-cis-Undecaprenyl diphosphate + 8 Diphosphate (R06447, EC 2.5.1.31). Catalysed by undecaprenyl diphosphate synthase: uppS (G7079_05680).
* trans,trans-Farnesyl diphosphate <=> all-trans-Octaprenyl diphosphate. trans,trans-Farnesyl diphosphate + 5 Isopentenyl diphosphate <=> all-trans-Octaprenyl diphosphate + 5 Diphosphate (R09248, EC 2.5.1.90). Catalysed by octaprenyl-diphosphate synthase: G7079_04630.
* Acyl-carrier protein + Malonyl-CoA <=> Malonyl-[acyl-carrier protein]. Malonyl-CoA + Acyl-carrier protein <=> CoA + Malonyl-[acyl-carrier protein] (R01626, EC 2.3.1.39). Catalysed by [acyl-carrier-protein] S-malonyltransferase: fabD (G7079_09755).
* Acetyl-CoA <=> Malonyl-CoA. ATP + Acetyl-CoA + HCO3- <=> ADP + Orthophosphate + Malonyl-CoA (R00742, EC 6.4.1.2). Catalysed by acetyl-CoA carboxylase, biotin carboxylase subunit: accC (G7079_03195); acetyl-CoA carboxylase carboxyl transferase subunit alpha: G7079_05620; acetyl-CoA carboxylase carboxyl transferase subunit beta: G7079_06670; acetyl-CoA carboxylase biotin carboxyl carrier protein: G7079_03200.
* Acetate <=> Acetyl-CoA. ATP + Acetate + CoA <=> AMP + Diphosphate + Acetyl-CoA (R00235, EC 6.2.1.1). Catalysed by acetyl-CoA synthetase: acs (G7079_01635).
* Propanoyl-CoA + Acetyl-CoA <=> 2-Methylacetoacetyl-CoA. Propanoyl-CoA + Acetyl-CoA <=> CoA + 2-Methylacetoacetyl-CoA (R00927, EC 2.3.1.16). Catalysed by acetyl-CoA acyltransferase: G7079_07515.

This pathway is Biosynthesis of secondary metabolites - Thermomonas sp. HDW16.
KEGG pathway theh01110
Class: Pathway map
